pentachlorophenol degradation in an organism or community that the file does not name
Subsystem of GCA_042849935.1 (dienerlab/2026_strain_course), a genome-scale metabolic model of an organism or community that the file does not name. It holds 3 reactions and 2 genes.

1. 3-oxoadipate:NAD+ oxidoreductase, EC 1.3.1.32
   H+ + NADH + Maleylacetate -> NAD + 3-Oxoadipate  (cytosol)
   Genes: BAABZL010000001_1_3735 or BAABZL010000001_1_5798

2. 3-oxoadipate:NADP+ oxidoreductase, EC 1.3.1.32
   H+ + NADPH + Maleylacetate -> NADP + 3-Oxoadipate  (cytosol)
   Genes: BAABZL010000001_1_3735 or BAABZL010000001_1_5798

3. maleylacetate reductase, EC 1.3.1.32
   H+ + NADH + 5-Methylmaleylacetate -> NAD + 2-Methyl-3-oxoadipate  (cytosol)
   Genes: BAABZL010000001_1_3735 or BAABZL010000001_1_5798